Chlorocyclohexane and chlorobenzene degradation in Xylella fastidiosa (strain Temecula1 / ATCC 700964)
Subsystem of Path2Models BMID000000141056, a genome-scale metabolic model of Xylella fastidiosa (strain Temecula1 / ATCC 700964). It holds 8 reactions and 3 genes.
The model assigns no subsystems; reactions are grouped by the KEGG pathway of their KEGG reaction, so a group may be only a fragment of its pathway. Arrows are two-way because the pipeline did not curate directions.

1. benzene,NADH:oxygene 1,2-oxidoreductase (MNXR7517_i), EC 1.14.12.3
   H(+) + NADH(2-) + benzene + dioxygen <-> cis-1,2-dihydrobenzene-1,2-diol + NAD(+)  (intracellular)
   Genes: PD0689

2. beta-hexachlorocyclohexane halidohydrolase (MNXR12293_i), EC 3.8.1.5
   H2O + beta-hexachlorocyclohexane <-> H(+) + Cl(-) + beta-2,3,4,5,6-Pentachlorocyclohexanol  (intracellular)
   Genes: PD0836

3. beta-2,3,4,5,6-Pentachlorocyclohexanol halidohydrolase (MNXR12865_i), EC 3.8.1.5
   H2O + beta-2,3,4,5,6-Pentachlorocyclohexanol <-> H(+) + Cl(-) + beta-2,3,5,6-Tetrachloro-1,4-cyclohexanediol  (intracellular)
   Genes: PD0836

4. 1,3,4,6-tetrachloro-1,4-cyclohexadiene chlorohydrolase (MNXR12857_i), EC 3.8.1.5
   H2O + (3R,6R)-1,3,4,6-tetrachlorocyclohexa-1,4-diene <-> H(+) + 2,4,5-trichlorocyclohexa-2,5-dien-1-ol + Cl(-)  (intracellular)
   Genes: PD0836 or MetaCyc_GIX4_836_MONOMER

5. R05370 (MNXR16047_i), EC 3.8.1.5
   H2O + 2,4,5-trichlorocyclohexa-2,5-dien-1-ol <-> H(+) + Cl(-) + 2,5-dichloro-2,5-cyclohexadiene-1,4-diol  (intracellular)
   Genes: PD0836 or MetaCyc_GIX4_836_MONOMER

6. R05484 (MNXR59860_i)
   2 H(+) + Cl(-) + 2,5-dichlorophenol <-> 2,4,5-trichlorocyclohexa-2,5-dien-1-ol  (intracellular)

7. R05483 (MNXR16138_i)
   H(+) + 1,2,4-trichlorobenzene + Cl(-) <-> (3R,6R)-1,3,4,6-tetrachlorocyclohexa-1,4-diene  (intracellular)

8. Chloroacetic acid halidohydrolase (MNXR9912_i), EC 3.8.1.10, 3.8.1.2, 3.8.1.3, 3.8.1.9
   H(+) + glycolate + Cl(-) <-> chloroacetate + H2O  (intracellular)

Genes: PD0836, MetaCyc_GIX4_836_MONOMER, PD0689